Cysteine and methionine metabolism in Clostridium difficile (strain R20291)
Subsystem of Path2Models BMID000000141894, a genome-scale metabolic model of Clostridium difficile (strain R20291). It holds 41 reactions and 53 genes.
The model assigns no subsystems; reactions are grouped by the KEGG pathway of their KEGG reaction, so a group may be only a fragment of its pathway. Arrows are two-way because the pipeline did not curate directions.

1. ATP:L-aspartate 4-phosphotransferase (MNXR861_i), EC 2.7.2.4
   ATP + L-aspartate(1-) <-> 4-phosphonato-L-aspartic acid(2-) + ADP  (intracellular)
   Genes: CDR20291_1163 or CDR20291_1961 or MetaCyc_GJP4_1243_MONOMER or MetaCyc_GJP4_2039_MONOMER
   KEGG R00480

2. L-Aspartate-4-semialdehyde:NADP+ oxidoreductase (phosphorylating) (MNXR832_i), EC 1.2.1.11
   H(+) + 4-phosphonato-L-aspartic acid(2-) + NADPH <-> L-aspartate 4-semialdehyde + NADP(+) + phosphate  (intracellular)
   Genes: CDR20291_3084 or MetaCyc_GJP4_3164_MONOMER
   KEGG R02291

3. L-Homoserine:NAD+ oxidoreductase (MNXR3044_i), EC 1.1.1.3
   H(+) + NADH(2-) + L-aspartate 4-semialdehyde <-> L-homoserine zwitterion + NAD(+)  (intracellular)
   Genes: CDR20291_1003 or CDR20291_1477
   KEGG R01773

4. L-homoserine:NADP+ oxidoreductase (MNXR3045_i), EC 1.1.1.3
   H(+) + L-aspartate 4-semialdehyde + NADPH <-> L-homoserine zwitterion + NADP(+)  (intracellular)
   Genes: CDR20291_1003 or CDR20291_1477 or MetaCyc_GJP4_1083_MONOMER or MetaCyc_GJP4_1557_MONOMER
   KEGG R01775

5. Succinyl-CoA:L-homoserine O-succinyltransferase (MNXR3051_i), EC 2.3.1.46
   CoA + O-succinyl-L-homoserinate(1-) <-> L-homoserine zwitterion + succinyl-CoA(5-)  (intracellular)
   Genes: CDR20291_1720
   KEGG R01777

6. Acetyl-CoA:L-homoserine O-acetyltransferase (MNXR3046_i), EC 2.3.1.31
   CoA + O-acetyl-L-homoserine zwitterion <-> acetyl-CoA(4-) + L-homoserine zwitterion  (intracellular)
   KEGG R01776

7. acetyl-CoA:L-serine O-acetyltransferase (MNXR4808_i), EC 2.3.1.30
   CoA + O-acetyl-L-serine zwitterion <-> acetyl-CoA(4-) + L-serine  (intracellular)
   Genes: CDR20291_1493 or MetaCyc_GJP4_1573_MONOMER
   KEGG R00586

8. L-Serine hydro-lyase (MNXR4815_i), EC 4.3.1.17
   2-aminoacrylic acid + H2O <-> L-serine  (intracellular)
   Genes: CDR20291_3082
   KEGG R00590

9. L-serine hydro-lyase (adding homocysteine; L-cystathionine-forming) (MNXR1363_i), EC 4.2.1.22
   H2O + L-cystathionine dizwitterion <-> homocysteine zwitterion + L-serine  (intracellular)
   Genes: MetaCyc_GJP4_1643_MONOMER
   KEGG R01290

10. 5-Methyltetrahydrofolate:L-homocysteine S-methyltransferase (MNXR3495_i), EC 2.1.1.13, 2.1.1.14
   L-methionine zwitterion + (6S)-5,6,7,8-tetrahydrofolate <-> homocysteine zwitterion + 5-methyltetrahydrofolate(2-)  (intracellular)
   Genes: CDR20291_3434
   KEGG R00946

11. L-cystathionine L-homocysteine-lyase (deaminating; pyruvate-forming) (MNXR1361_i), EC 4.4.1.8
   H2O + L-cystathionine dizwitterion <-> homocysteine zwitterion + NH4(+) + pyruvate  (intracellular)
   Genes: CDR20291_2377 or CDR20291_2584 or CDR20291_2622 or CDR20291_2864 or CDR20291_3263 or MetaCyc_GJP4_2944_MONOMER
   KEGG R01286

12. S-(5-deoxy-D-ribos-5-yl)-L-homocysteine homocysteine-lyase [(4S)-4,5-dihydroxypentan-2,3-dione-forming] (MNXR4623_i), EC 4.4.1.21
   homocysteine zwitterion + (S)-4,5-dihydroxypentane-2,3-dione <-> S-(5-deoxy-D-ribos-5-yl)-L-homocysteine zwitterion  (intracellular)
   Genes: CDR20291_3436 or MetaCyc_GJP4_3523_MONOMER
   KEGG R01291

13. S-Adenosyl-L-homocysteine homocysteinylribohydrolase (MNXR579_i), EC 3.2.2.9
   adenine + S-(5-deoxy-D-ribos-5-yl)-L-homocysteine zwitterion <-> S-adenosyl-L-homocysteine + H2O  (intracellular)
   Genes: CDR20291_2494 or MetaCyc_GJP4_2571_MONOMER
   KEGG R00194

14. S-Adenosyl-L-methionine:L-homocysteine S-methyltransferase (MNXR2929_i), EC 2.1.1.-, 2.1.1.10
   H(+) + S-adenosyl-L-homocysteine + L-methionine zwitterion <-> homocysteine zwitterion + S-adenosyl-L-methionine  (intracellular)
   Genes: CDR20291_3434 or MetaCyc_GJP4_3521_MONOMER
   KEGG R00650

15. S-adenosyl-L-methionine carboxy-lyase [(5-deoxy-5-adenosyl)(3-aminopropyl)methylsulfonium-forming] (MNXR484_i), EC 4.1.1.50
   H(+) + S-adenosyl-L-methionine <-> CO(2) + S-adenosylmethioninaminium  (intracellular)
   Genes: CDR20291_0819 or MetaCyc_GJP4_894_MONOMER
   KEGG R00178

16. S-adenosylmethioninamine:putrescine 3-aminopropyltransferase (MNXR4892_i), EC 2.5.1.16
   H(+) + spermidine(3+) + 5'-S-methyl-5'-thioadenosine <-> putrescine + S-adenosylmethioninaminium  (intracellular)
   Genes: CDR20291_0820 or MetaCyc_GJP4_895_MONOMER
   KEGG R01920

17. S-adenosylmethioninamine:spermidine 3-aminopropyltransferase (MNXR4895_i), EC 2.5.1.16, 2.5.1.22
   H(+) + 5'-S-methyl-5'-thioadenosine + spermine(4+) <-> spermidine(3+) + S-adenosylmethioninaminium  (intracellular)
   Genes: CDR20291_0820
   KEGG R02869

18. ATP:L-methionine S-adenosyltransferase (MNXR3487_i), EC 2.5.1.6
   H2O + ATP + L-methionine zwitterion <-> diphosphate(3-) + S-adenosyl-L-methionine + phosphate  (intracellular)
   Genes: CDR20291_0129 or MetaCyc_GJP4_200_MONOMER
   KEGG R00177

19. O-acetyl-L-homoserine:hydrogen sulfide S-(3-amino-3-carboxypropyl)transferase (MNXR30666_i), EC 2.5.1.49, 4.2.99.10, 4.2.99.8
   O-acetyl-L-homoserine zwitterion + hydrogen sulfide <-> homocysteine zwitterion + acetate  (intracellular)
   Genes: CDR20291_1719 or MetaCyc_GJP4_1800_MONOMER
   KEGG R01287

20. O3-acetyl-L-serine:hydrogen-sulfide 2-amino-2-carboxyethyltransferase (MNXR30965_i), EC 2.5.1.47, 2.5.1.49, 2.5.1.65, 4.2.99.8
   acetate + L-cysteine zwitterion <-> O-acetyl-L-serine zwitterion + hydrogen sulfide  (intracellular)
   Genes: CDR20291_1492 or CDR20291_1562 or MetaCyc_GJP4_1572_MONOMER or MetaCyc_GJP4_1643_MONOMER
   KEGG R00897

21. O3-Acetyl-L-serine acetate-lyase (adding hydrogen sulfide) (MNXR1354_i), EC 2.5.1.47, 2.5.1.48
   H(+) + S-sulfo-L-cysteine + acetate <-> trioxidosulfanidosulfate(1-) + O-acetyl-L-serine zwitterion  (intracellular)
   Genes: MetaCyc_GJP4_1572_MONOMER or MetaCyc_GJP4_1643_MONOMER
   KEGG R03132

22. 3-Mercaptopyruvate:cyanide sulfurtransferase (MNXR5885_i), EC 2.8.1.2
   pyruvate + trioxidosulfanidosulfate(1-) <-> 3-mercaptopyruvate + HSO(3)(-)  (intracellular)
   Genes: CDR20291_0120 or CDR20291_1384
   KEGG R03105

23. L-cysteine:2-oxoglutarate aminotransferase (MNXR1357_i), EC 2.6.1.1
   2-oxoglutarate + L-cysteine zwitterion <-> 3-mercaptopyruvate + glutamate(1-)  (intracellular)
   Genes: CDR20291_0105 or CDR20291_1180 or CDR20291_2719
   KEGG R00896

24. 3-Mercaptolactate:NAD+ oxidoreductase (MNXR31849_i), EC 1.1.1.27
   H(+) + NADH(2-) + 3-mercaptopyruvate <-> NAD(+) + 3-Mercaptolactate  (intracellular)
   Genes: CDR20291_2070
   KEGG R03104

25. L-Cysteine:2-oxoglutarate aminotransferase (MNXR30967_i), EC 2.6.1.1, 2.6.1.3
   2-oxoglutarate + L-cysteine zwitterion <-> 3-mercaptopyruvate + L-glutamate  (intracellular)
   Genes: CDR20291_0105 or CDR20291_1180 or CDR20291_2719
   KEGG R00895

26. R07396 (MNXR32571_i), EC 2.6.1.2, 2.6.1.42, 2.6.1.5, 2.6.1.57, 2.6.1.6, 2.6.1.73
   4-methylthio-2-oxobutanoate + L-glutamate <-> 2-oxoglutarate + L-methionine zwitterion  (intracellular)
   Genes: CDR20291_2269
   KEGG R07396

27. L-cysteate:2-oxoglutarate aminotransferase (MNXR31786_i), EC 2.6.1.1
   2-oxoglutarate + L-cysteate(1-) <-> 3-sulfonatopyruvate(2-) + L-glutamate  (intracellular)
   Genes: CDR20291_0105 or CDR20291_1180 or CDR20291_2719 or MetaCyc_GJP4_164_MONOMER or MetaCyc_GJP4_1260_MONOMER or MetaCyc_GJP4_2346_MONOMER or MetaCyc_GJP4_2484_MONOMER or MetaCyc_GJP4_2799_MONOMER
   KEGG R02433

28. 3-sulfino-L-alanine:2-oxoglutarate aminotransferase (MNXR54915_i), EC 2.6.1.-, 2.6.1.1
   2-oxoglutarate + 3-sulfino-L-alanine <-> 3-sulfinyl-pyruvate + L-glutamate  (intracellular)
   Genes: CDR20291_0105 or CDR20291_1180 or CDR20291_2719
   KEGG R02619

29. L-methionine methanethiol-lyase (deaminating;2-oxobutanoate-forming) (MNXR3491_i), EC 4.4.1.11
   H2O + L-methionine zwitterion <-> NH4(+) + 2-oxobutanoate + methanethiol  (intracellular)
   Genes: CDR20291_3415 or MetaCyc_GJP4_3502_MONOMER
   KEGG R00654

30. L-cystathionine cysteine-lyase (deaminating; 2-oxobutanoate-forming) (MNXR1358_i), EC 4.4.1.1
   H2O + L-cystathionine dizwitterion <-> NH4(+) + 2-oxobutanoate + L-cysteine zwitterion  (intracellular)
   KEGG R01001

31. L-Cysteine hydrogen-sulfide-lyase (deaminating; pyruvate-forming) (MNXR32753_i), EC 4.1.99.1, 4.4.1.1, 4.4.1.8
   H2O + L-cysteine zwitterion <-> H(+) + NH4(+) + pyruvate + hydrogen sulfide  (intracellular)
   Genes: CDR20291_2377 or CDR20291_2584 or CDR20291_2622 or CDR20291_2864 or CDR20291_3263
   KEGG R00782

32. L-Cystine L-Cysteine-lyase (deaminating) (MNXR1351_i), EC 4.4.1.1, 4.4.1.8
   H2O + L-cystine zwitterion <-> NH4(+) + pyruvate + 3-disulfanyl-L-alanine zwitterion  (intracellular)
   Genes: CDR20291_2377 or CDR20291_2584 or CDR20291_2622 or CDR20291_2864 or CDR20291_3263
   KEGG R02408

33. L-Methionine:oxygen oxidoreductase (deaminating) (MNXR10201_i), EC 1.4.3.2
   H2O + dioxygen + L-methionine zwitterion <-> NH4(+) + hydrogen peroxide + 4-methylthio-2-oxobutanoate  (intracellular)
   Genes: CDR20291_2269
   KEGG R00648

34. O-Succinyl-L-homoserine succinate-lyase (adding cysteine) (MNXR4843_i), EC 2.5.1.48, 4.2.99.9
   H(+) + succinate(2-) + L-cystathionine dizwitterion <-> L-cysteine zwitterion + O-succinyl-L-homoserinate(1-)  (intracellular)
   KEGG R03260

35. Trimethylaminoacetate:L-homosysteine S-methyltransferase (MNXR949_i), EC 2.1.1.5
   homocysteine zwitterion + betaine <-> N,N-dimethylglycine zwitterion + L-methionine zwitterion  (intracellular)
   Genes: CDR20291_3434
   KEGG R02821

36. 5-Methyltetrahydropteroyltri-L-glutamate:L-homocysteine S-methyltransferase (MNXR7613_i), EC 2.1.1.14
   homocysteine zwitterion + 5-methyltetrahydropteroyltri-L-glutamate(4-) <-> tetrahydropteroyltri-L-glutamate(4-) + L-methionine zwitterion  (intracellular)
   Genes: CDR20291_3434
   KEGG R04405

37. O-acetyl-L-homoserine acetate-lyase (L-homocysteine forming) (MNXR14935_i), EC 2.5.1.49
   H(+) + thioredoxin + trioxidosulfanidosulfate(1-) + O-acetyl-L-homoserine zwitterion <-> homocysteine zwitterion + thioredoxin disulfide + acetate + HSO(3)(-)  (intracellular)
   Genes: CDR20291_1719
   KEGG R02026

38. Methylthioadenosine methylthioribohydrolase (MNXR55735_i), EC 3.2.2.16, 3.2.2.9
   adenine + 5-S-methyl-5-thio-alpha-D-ribofuranose <-> 5'-S-methyl-5'-thioadenosine + H2O  (intracellular)
   Genes: CDR20291_2494 or MetaCyc_GJP4_2571_MONOMER
   KEGG R01401

39. S-methyl-5'-thioadenosine:phosphate S-methyl-5-thio-alpha-D-ribosyl-transferase (MNXR3639_i), EC 2.4.2.28
   adenine + S-methyl-5-thio-alpha-D-ribose 1-phosphate(2-) <-> 5'-S-methyl-5'-thioadenosine + phosphate  (intracellular)
   Genes: MetaCyc_GJP4_2571_MONOMER
   KEGG R01402

40. 3-Sulfino-L-alanine 4-carboxy-lyase (MNXR1355_i), EC 4.1.1.12
   H(+) + 3-sulfino-L-alanine <-> L-alanine zwitterion + sulfur dioxide  (intracellular)
   Genes: CDR20291_2407
   KEGG R00863

41. 5-Methylthio-5-deoxy-D-ribose-1-phosphate ketol-isomerase (MNXR3650_i), EC 5.3.1.23
   S-methyl-5-thio-alpha-D-ribose 1-phosphate(2-) <-> S-methyl-5-thio-D-ribulose 1-phosphate(2-)  (intracellular)
   KEGG R04420